One subsystem of Soybean_GSMM (LucianaMartins26/DielModels), a genome-scale metabolic model of an organism or community that the file does not name: 16 reactions and 4 genes.
The model file names no subsystems; reactions are grouped by the subsystem or pathway that their identifiers have in BiGG, VMH, KEGG or MetaCyc, so a group may be only a fragment of its pathway.

reaction | equation | compartment | EC | gene rule | PMID
3-oxo-arachidoyl-CoA synthase | malonyl-CoA + H+ + stearoyl-CoA => CO2 + CoA + 3-oxo-arachidoyl-CoA | cytosol | - | - | -
3-oxo-arachidoyl-CoA reductase | 3-oxo-arachidoyl-CoA + NADPH + H+ => (3R)-3-hydroxy-arachidoyl-CoA + NADP+ | cytosol | - | - | -
3-hydroxy-arachidoyl-CoA dehydratase | (3R)-3-hydroxy-arachidoyl-CoA => trans-arachido-2-enoyl-CoA + H2O | cytosol | - | GN7V-65630 | -
trans-arachidon-2-enoyl-CoA reductase | trans-arachido-2-enoyl-CoA + NADPH + H+ => arachidoyl-CoA + NADP+ | cytosol | - | - | -
3-oxo-behenoyl-CoA synthase | arachidoyl-CoA + malonyl-CoA + H+ => CO2 + CoA + 3-oxo-behenoyl-CoA | cytosol | - | - | -
3-oxo-behenoyl-CoA reductase | 3-oxo-behenoyl-CoA + NADPH + H+ => (3R)-3-hydroxy-behenoyl-CoA + NADP+ | cytosol | - | - | -
3-hydroxy-behenoyl-CoA dehydratase | (3R)-3-hydroxy-behenoyl-CoA => trans-docos-2-enoyl-CoA + H2O | cytosol | - | GN7V-65630 | -
trans-docosan-2-enoyl-CoA reductase | trans-docos-2-enoyl-CoA + NADPH + H+ => docosanoyl-CoA + NADP+ | cytosol | - | - | -
3-oxo-lignoceronyl-CoA synthase | docosanoyl-CoA + malonyl-CoA + H+ => CO2 + CoA + 3-oxo-lignoceroyl-CoA | cytosol | - | - | -
3-oxo-lignoceroyl-CoA reductase | 3-oxo-lignoceroyl-CoA + NADPH + H+ => (3R)-3-hydroxy-lignoceroyl-CoA + NADP+ | cytosol | - | - | -
3-hydroxy-lignoceroyl-CoA dehydratase | (3R)-3-hydroxy-lignoceroyl-CoA => trans-lignocer-2-enoyl-CoA + H2O | cytosol | - | GN7V-65630 | -
trans-lignocero-2-enoyl-CoA reductase | trans-lignocer-2-enoyl-CoA + NADPH + H+ => lignoceroyl-CoA + NADP+ | cytosol | - | - | -
3-oxo-cerotoyl-CoA synthase | lignoceroyl-CoA + malonyl-CoA + H+ => CO2 + CoA + 3-oxo-cerotoyl-CoA | cytosol | - | GN7V-43123 or GN7V-52953 or GN7V-58706 | -
3-oxo-cerotoyl-CoA reductase | 3-oxo-cerotoyl-CoA + NADPH + H+ => (3R)-3-hydroxy-cerotoyl-CoA + NADP+ | cytosol | - | - | -
3-hydroxy-cerotoyl-CoA dehydratase | (3R)-3-hydroxy-cerotoyl-CoA => trans-cerot-2-enoyl-CoA + H2O | cytosol | - | GN7V-65630 | -
trans-cerot-2-enoyl-CoA reductase | trans-cerot-2-enoyl-CoA + NADPH + H+ => cerotoyl-CoA + NADP+ | cytosol | - | - | -

Subsystem: very long chain fatty acid biosynthesis II